Glycine, serine and threonine metabolism in Eubacterium coprostanoligenes
Subsystem of 290054.0 (lanl/friendlyNets), a genome-scale metabolic model of Eubacterium coprostanoligenes. It holds 16 reactions and 14 genes.
The model file names no subsystems; reactions are grouped by the subsystem or pathway that their identifiers have in BiGG, VMH, KEGG or MetaCyc, so a group may be only a fragment of its pathway.

reaction | equation | compartment | EC | gene rule | PMID
ATP:L-aspartate 4-phosphotransferase | ATP + L-Aspartate <=> 4-Phospho-L-aspartate + ADP | cytosol | 2.7.2.4 | MCI6253296.1 | -
L-Aspartate-4-semialdehyde:NADP+ oxidoreductase (phosphorylating) | NADPH + H+ + 4-Phospho-L-aspartate => NADP + Phosphate + L-Aspartate4-semialdehyde | cytosol | 1.2.1.11 | MCI6254631.1 | -
L-Homoserine:NAD+ oxidoreductase | L-Homoserine + NAD <=> NADH + H+ + L-Aspartate4-semialdehyde | cytosol | 1.1.1.3 | MCI6253295.1 | -
L-Homoserine:NADP+ oxidoreductase | NADP + L-Homoserine <=> NADPH + H+ + L-Aspartate4-semialdehyde | cytosol | 1.1.1.3 | MCI6253295.1 | -
ATP:(R)-glycerate 3-phosphotransferase | Glycerate + ATP => 3-Phosphoglycerate + ADP + H+ | cytosol | 2.7.1.31 | MCI6254789.1 | -
3-Phospho-D-glycerate:NAD+ 2-oxidoreductase | NAD + 3-Phosphoglycerate <=> 3-Phosphonooxypyruvate + NADH + H+ | cytosol | 1.1.1.95 | MCI6253284.1 or MCI6254622.1 | -
3-Phosphoserine:2-oxoglutarate aminotransferase | 2-Oxoglutarate + phosphoserine <=> L-Glutamate + 3-Phosphonooxypyruvate | cytosol | 2.6.1.52 | MCI6253283.1 | -
5,10-Methylenetetrahydrofolate:glycine hydroxymethyltransferase | H2O + Glycine + 5-10-Methylenetetrahydrofolate <=> Tetrahydrofolate + L-Serine | cytosol | 2.1.2.1 | MCI6254209.1 | -
L-serine ammonia-lyase | L-Serine => Pyruvate + NH3 | cytosol | 4.2.1.13, 4.3.1.17, 4.3.1.19 | MCI6254510.1 | -
L-serine hydro-lyase (adding homocysteine; L-cystathionine-forming) | L-Serine + Homocysteine => H2O + (2R)-2-azaniumyl-4-{[(2R)-2-azaniumyl-2-carboxylatoethyl]sulfanyl}butanoate | cytosol | 4.2.1.22 | - | -
ATP:L-homoserine O-phosphotransferase | ATP + L-Homoserine => O-Phospho-L-homoserine + ADP + H+ | cytosol | 2.7.1.39 | MCI6253327.1 | -
O-phospho-L-homoserine phosphate-lyase (adding water;L-threonine-forming) | H2O + O-Phospho-L-homoserine => Phosphate + L-Threonine | cytosol | 4.2.3.1, 4.2.99.2 | MCI6254449.1 | -
L-threonine ammonia-lyase (2-oxobutanoate-forming) | L-Threonine => 2-Oxobutyrate + NH3 | cytosol | 4.3.1.19 | MCI6254510.1 | -
O-phospho-L-serine phosphohydrolase | phosphoserine + H2O => Phosphate + L-Serine | cytosol | 3.1.3.3 | MCI6253327.1 | -
choline dehydrogenase | NAD + Choline <=> Betaine aldehyde + NADH + H+ | cytosol | 1.1.1.1 | MCI6254732.1 or MCI6253546.1 or MCI6254513.1 | -
Succinyl-CoA:glycine C-succinyl-transferase(decarboxylating) | Glycine + H+ + Succinyl-CoA => CoA + CO2 + 5-Aminolevulinate | cytosol | 2.3.1.37 | - | -

Genes: MCI6254510.1, MCI6253296.1, MCI6254789.1, MCI6254209.1, MCI6253295.1, MCI6254631.1, MCI6253327.1, MCI6254449.1, MCI6253284.1, MCI6254622.1, MCI6254732.1, MCI6253546.1, MCI6254513.1, MCI6253283.1